Bacillus subtilis 46.1-3 (Dengtongchu/Genome-metabolic-model): Nitrogen metabolism
Organism: Bacillus subtilis
8 reactions and 5 genes.
The model file names no subsystems; reactions are grouped by the subsystem or pathway that their identifiers have in BiGG, VMH, KEGG or MetaCyc, so a group may be only a fragment of its pathway.

1. Allantoinase, EC 3.5.2.5
   Allantoin + H2O -> Allantoate + H+  (cytosol)
   Genes: NODE_7_length_140662_cov_102_621764_24

2. Nitrate reductase (Ubiquinol-8)
   Nitrate [periplasm] + Ubiquinol-8 [cytosol] -> H2O [periplasm] + Nitrite [periplasm] + Ubiquinone-8 [cytosol]

3. Nitric oxide dioxygenase, EC 1.14.12.17
   Nicotinamide adenine dinucleotide - reduced + 2 Nitric oxide + 2 O2 -> H+ + Nicotinamide adenine dinucleotide + 2 Nitrate  (cytosol)
   Genes: NODE_12_length_92556_cov_102_192295_94

4. Nitrate reductase (Cytochrome c) periplasmic
   2 Ferrocytochrome C [cytosol] + 4 H+ [cytosol] + Nitrate [cytosol] -> 2 Ferricytochrome c [cytosol] + H2O [cytosol] + 2 H+ [periplasm] + Nitrite [cytosol]

5. Nitric oxide dioxygenase, EC 1.14.12.17
   Nicotinamide adenine dinucleotide phosphate - reduced + 2 Nitric oxide + 2 O2 -> H+ + Nicotinamide adenine dinucleotide phosphate + 2 Nitrate  (cytosol)
   Genes: NODE_12_length_92556_cov_102_192295_94

6. Ureidoglycolate hydrolase, EC 3.5.1.116, 3.5.3.19
   H2O + 2 H+ + (-)-Ureidoglycolate -> CO2 + Glyoxylate + 2 Ammonium  (cytosol)
   Genes: NODE_7_length_140662_cov_102_621764_12

7. Urea carboxylase, EC 6.3.4.6
   ATP + Bicarbonate + Urea <-> ADP + Allophanate + H+ + Phosphate  (cytosol)
   Genes: NODE_52_length_19080_cov_101_557031_14

8. Allophanate hydrolase, EC 3.5.1.54
   Allophanate + H2O + 3 H+ -> 2 CO2 + 2 Ammonium  (cytosol)
   Genes: NODE_52_length_19080_cov_101_557031_15 or (NODE_52_length_19080_cov_101_557031_14 and NODE_52_length_19080_cov_101_557031_15)